# Carbon metabolism - Malassezia sympodialis
KEGG pathway msym01200
Organism: Malassezia sympodialis (Eukaryotes > Fungi > Basidiomycetes > Malasseziomycetes)
Genes are placed on KEGG's reference pathway by orthology. The organism may not use every step.
Class: Pathway map

Carbon metabolism is the most basic aspect of life. This map presents an overall view of central carbon metabolism, where the number of carbons is shown for each compound denoted by a circle, excluding a cofactor (CoA, CoM, THF, or THMPT) that is replaced by an asterisk. The map contains carbon utilization pathways of glycolysis (map00010), pentose phosphate pathway (map00030), and citrate cycle (map00020), and six known carbon fixation pathways (map00710 and map00720) as well as some pathways of methane metabolism (map00680). The six carbon fixation pathways are: (1) reductive pentose phosphate cycle (Calvin cycle) in plants and cyanobacteria that perform oxygenic photosynthesis, (2) reductive citrate cycle in photosynthetic green sulfur bacteria and some chemolithoautotrophs, (3) 3-hydroxypropionate bi-cycle in photosynthetic green nonsulfur bacteria, two variants of 4-hydroxybutyrate pathways in Crenarchaeota called (4) hydroxypropionate-hydroxybutyrate cycle and (5) dicarboxylate-hydroxybutyrate cycle, and (6) reductive acetyl-CoA pathway in methanogenic bacteria.

## Pentose phosphate pathway (Pentose phosphate cycle) (module M00004, complete in this genome)
1) beta-D-Glucose 6-phosphate => D-Glucono-1,5-lactone 6-phosphate. beta-D-Glucose 6-phosphate + NADP+ <=> D-Glucono-1,5-lactone 6-phosphate + NADPH + H+ (R02736, EC 1.1.1.363, 1.1.1.49). Catalysed by glucose-6-phosphate 1-dehydrogenase: MSY001_2805. Alternatively: beta-D-Glucose 6-phosphate + NAD+ <=> D-Glucono-1,5-lactone 6-phosphate + NADH + H+ (R10907, EC 1.1.1.363). Catalysed by glucose-6-phosphate 1-dehydrogenase: MSY001_2805.
2) D-Glucono-1,5-lactone 6-phosphate => 6-Phospho-D-gluconate. D-Glucono-1,5-lactone 6-phosphate + H2O <=> 6-Phospho-D-gluconate (R02035, EC 3.1.1.31). Catalysed by 6-phosphogluconolactonase: MSY001_1120.
3) 6-Phospho-D-gluconate => D-Ribulose 5-phosphate. 6-Phospho-D-gluconate + NADP+ <=> D-Ribulose 5-phosphate + CO2 + NADPH + H+ (R01528, EC 1.1.1.44). Catalysed by 6-phosphogluconate dehydrogenase: MSY001_1525. Alternatively: 6-Phospho-D-gluconate + NAD+ <=> D-Ribulose 5-phosphate + CO2 + NADH + H+ (R10221, EC 1.1.1.343). Catalysed by 6-phosphogluconate dehydrogenase: MSY001_1525.
4) D-Ribulose 5-phosphate <=> D-Xylulose 5-phosphate (R01529, EC 5.1.3.1). Catalysed by ribulose-phosphate 3-epimerase: MSY001_0974.
5) From the product of step 3: D-Ribulose 5-phosphate <=> D-Ribose 5-phosphate. D-Ribose 5-phosphate <=> D-Ribulose 5-phosphate (R01056, EC 5.3.1.6). Catalysed by ribose 5-phosphate isomerase A: MSY001_2885.
6) D-Ribose 5-phosphate + D-Xylulose 5-phosphate <=> Sedoheptulose 7-phosphate + D-Glyceraldehyde 3-phosphate. Sedoheptulose 7-phosphate + D-Glyceraldehyde 3-phosphate <=> D-Ribose 5-phosphate + D-Xylulose 5-phosphate (R01641, EC 2.2.1.1). Catalysed by transketolase: MSY001_0778.
7) Sedoheptulose 7-phosphate + D-Glyceraldehyde 3-phosphate <=> D-Erythrose 4-phosphate + D-Fructose 6-phosphate (R08575, EC 2.2.1.2). Catalysed by transaldolase: MSY001_3237.
8) D-Erythrose 4-phosphate + D-Xylulose 5-phosphate <=> D-Fructose 6-phosphate + D-Glyceraldehyde 3-phosphate. D-Fructose 6-phosphate + D-Glyceraldehyde 3-phosphate <=> D-Erythrose 4-phosphate + D-Xylulose 5-phosphate (R01067, EC 2.2.1.1). Catalysed by transketolase: MSY001_0778.
9) D-Fructose 6-phosphate <=> alpha-D-Glucose 6-phosphate. alpha-D-Glucose 6-phosphate <=> D-Fructose 6-phosphate (R13199, EC 5.3.1.9). Catalysed by glucose-6-phosphate isomerase: MSY001_1497.
10) alpha-D-Glucose 6-phosphate <=> beta-D-Glucose 6-phosphate (R02739, EC 5.3.1.9). Catalysed by glucose-6-phosphate isomerase: MSY001_1497.

## Glycolysis (Embden-Meyerhof pathway), glucose => pyruvate (module M00001, complete in this genome)
1) alpha-D-Glucose => alpha-D-Glucose 6-phosphate. ATP + alpha-D-Glucose <=> ADP + alpha-D-Glucose 6-phosphate (R01786, EC 2.7.1.1). Catalysed by hexokinase: MSY001_0618.
2) alpha-D-Glucose 6-phosphate <=> D-Fructose 6-phosphate. Reaction R13199 (MSY001_1497), as in step 9 of module M00004.
3) D-Fructose 6-phosphate => D-Fructose 1,6-bisphosphate. ATP + D-Fructose 6-phosphate <=> ADP + D-Fructose 1,6-bisphosphate (R00756, EC 2.7.1.11). Catalysed by 6-phosphofructokinase 1: MSY001_2148.
4) D-Fructose 1,6-bisphosphate <=> Glycerone phosphate + D-Glyceraldehyde 3-phosphate (R01068, EC 4.1.2.13). Catalysed by fructose-bisphosphate aldolase, class II: MSY001_1949.
5) Glycerone phosphate <=> D-Glyceraldehyde 3-phosphate. D-Glyceraldehyde 3-phosphate <=> Glycerone phosphate (R01015, EC 5.3.1.1). Catalysed by triosephosphate isomerase (TIM): MSY001_1678.
6) D-Glyceraldehyde 3-phosphate <=> 3-Phospho-D-glyceroyl phosphate. D-Glyceraldehyde 3-phosphate + Orthophosphate + NAD+ <=> 3-Phospho-D-glyceroyl phosphate + NADH + H+ (R01061, EC 1.2.1.12). Catalysed by glyceraldehyde 3-phosphate dehydrogenase (phosphorylating): MSY001_2661.
7) 3-Phospho-D-glyceroyl phosphate <=> 3-Phospho-D-glycerate. ATP + 3-Phospho-D-glycerate <=> ADP + 3-Phospho-D-glyceroyl phosphate (R01512, EC 2.7.2.3). Catalysed by phosphoglycerate kinase: MSY001_2922.
8) 3-Phospho-D-glycerate <=> 2-Phospho-D-glycerate. 2-Phospho-D-glycerate <=> 3-Phospho-D-glycerate (R01518, EC 5.4.2.11). Catalysed by 2,3-bisphosphoglycerate-dependent phosphoglycerate mutase: MSY001_0483.
9) 2-Phospho-D-glycerate <=> Phosphoenolpyruvate. 2-Phospho-D-glycerate <=> Phosphoenolpyruvate + H2O (R00658, EC 4.2.1.11). Catalysed by enolase 1/2/3: MSY001_0311.
10) Phosphoenolpyruvate => Pyruvate. ATP + Pyruvate <=> ADP + Phosphoenolpyruvate (R00200, EC 2.7.1.40). Catalysed by pyruvate kinase: MSY001_3095.

## Citrate cycle, second carbon oxidation, 2-oxoglutarate => oxaloacetate (module M00011, complete in this genome)
1) 2-Oxoglutarate + Enzyme N6-(lipoyl)lysine => [Dihydrolipoyllysine-residue succinyltransferase] S-succinyldihydrolipoyllysine. 2-Oxoglutarate + Thiamin diphosphate <=> 3-Carboxy-1-hydroxypropyl-ThPP + CO2 (R00621, EC 1.2.4.2). Catalysed by 2-oxoglutarate dehydrogenase E1 component: MSY001_0694. Then: 3-Carboxy-1-hydroxypropyl-ThPP + Enzyme N6-(lipoyl)lysine <=> [Dihydrolipoyllysine-residue succinyltransferase] S-succinyldihydrolipoyllysine + Thiamin diphosphate (R03316, EC 1.2.4.2). Catalysed by 2-oxoglutarate dehydrogenase E1 component: MSY001_0694. Alternatively: 2-Oxoglutarate + Enzyme N6-(lipoyl)lysine <=> [Dihydrolipoyllysine-residue succinyltransferase] S-succinyldihydrolipoyllysine + CO2 (R01700, EC 1.2.4.2). Catalysed by 2-oxoglutarate dehydrogenase E1 component: MSY001_0694.
2) [Dihydrolipoyllysine-residue succinyltransferase] S-succinyldihydrolipoyllysine => Succinyl-CoA + Enzyme N6-(dihydrolipoyl)lysine. Succinyl-CoA + Enzyme N6-(dihydrolipoyl)lysine <=> CoA + [Dihydrolipoyllysine-residue succinyltransferase] S-succinyldihydrolipoyllysine (R02570, EC 2.3.1.61). Catalysed by 2-oxoglutarate dehydrogenase E2 component (dihydrolipoamide succinyltransferase): MSY001_2855.
3) Enzyme N6-(dihydrolipoyl)lysine => Enzyme N6-(lipoyl)lysine. Enzyme N6-(dihydrolipoyl)lysine + NAD+ <=> Enzyme N6-(lipoyl)lysine + NADH + H+ (R07618, EC 1.8.1.4). Catalysed by dihydrolipoyl dehydrogenase: MSY001_2646.
4) Succinyl-CoA <=> Succinate. GTP + Succinate + CoA <=> GDP + Orthophosphate + Succinyl-CoA (R00432, EC 6.2.1.4). Catalysed by succinyl-CoA synthetase alpha subunit: MSY001_2053; succinyl-CoA synthetase beta subunit: MSY001_2828. Alternatively: ITP + Succinate + CoA <=> IDP + Orthophosphate + Succinyl-CoA (R00727, EC 6.2.1.4). Catalysed by succinyl-CoA synthetase alpha subunit: MSY001_2053; succinyl-CoA synthetase beta subunit: MSY001_2828.
5) Succinate <=> Fumarate. Quinone + Succinate <=> Hydroquinone + Fumarate (R02164, EC 1.3.5.1). Catalysed by succinate dehydrogenase (ubiquinone) flavoprotein subunit: MSY001_1656; succinate dehydrogenase (ubiquinone) iron-sulfur subunit: MSY001_2878; succinate dehydrogenase (ubiquinone) cytochrome b560 subunit: MSY001_1508; succinate dehydrogenase (ubiquinone) membrane anchor subunit: MSY001_1102.
6) Fumarate <=> (S)-Malate. (S)-Malate <=> Fumarate + H2O (R01082, EC 4.2.1.2). Catalysed by fumarate hydratase, class II: MSY001_0899.
7) (S)-Malate <=> Oxaloacetate. (S)-Malate + NAD+ <=> Oxaloacetate + NADH + H+ (R00342, EC 1.1.1.37). Catalysed by malate dehydrogenase: Mala_s_4 (MSY001_0149), MSY001_1828.

## Glycine cleavage system (module M00621, complete in this genome)
1) Glycine + Lipoylprotein <=> [Protein]-S8-aminomethyldihydrolipoyllysine + CO2 (R03425, EC 1.4.4.2). Catalysed by glycine cleavage system P protein (glycine dehydrogenase): MSY001_0617.
2) [Protein]-S8-aminomethyldihydrolipoyllysine + Tetrahydrofolate <=> Dihydrolipoylprotein + 5,10-Methylenetetrahydrofolate + Ammonia (R04125, EC 2.1.2.10). Catalysed by glycine cleavage system T protein (aminomethyltransferase): MSY001_1329.
3) Dihydrolipoylprotein => Lipoylprotein. Dihydrolipoylprotein + NAD+ <=> Lipoylprotein + NADH + H+ (R03815, EC 1.8.1.4). Catalysed by dihydrolipoyl dehydrogenase: MSY001_2646.
4) From the substrate of step 2: Glycine + Tetrahydrofolate => Ammonia + 5,10-Methylenetetrahydrofolate. Glycine + Tetrahydrofolate + NAD+ <=> 5,10-Methylenetetrahydrofolate + Ammonia + CO2 + NADH + H+ (R01221, EC 1.4.1.27). Catalysed by glycine cleavage system P protein (glycine dehydrogenase): MSY001_0617; dihydrolipoyl dehydrogenase: MSY001_2646; glycine cleavage system T protein (aminomethyltransferase): MSY001_1329; glycine cleavage system H protein: MSY001_3382.

## Reductive pentose phosphate cycle (Calvin cycle) (module M00165, partly present)
1) CO2 + D-Ribulose 1,5-bisphosphate => 3-Phospho-D-glycerate. Reaction R00024. No gene is listed for this step.
2) 3-Phospho-D-glycerate <=> 3-Phospho-D-glyceroyl phosphate. Reaction R01512 (MSY001_2922), as in step 7 of module M00001.
3) 3-Phospho-D-glyceroyl phosphate <=> D-Glyceraldehyde 3-phosphate. Reaction R01061 (MSY001_2661), as in step 6 of module M00001.
4) D-Glyceraldehyde 3-phosphate <=> Glycerone phosphate. Reaction R01015 (MSY001_1678), as in step 5 of module M00001.
5) D-Glyceraldehyde 3-phosphate + Glycerone phosphate <=> D-Fructose 1,6-bisphosphate. Reaction R01068 (MSY001_1949), as in step 4 of module M00001.
6) D-Fructose 1,6-bisphosphate => D-Fructose 6-phosphate. D-Fructose 1,6-bisphosphate + H2O <=> D-Fructose 6-phosphate + Orthophosphate (R00762, EC 3.1.3.11). Catalysed by fructose-1,6-bisphosphatase I: MSY001_2690.
7) D-Fructose 6-phosphate + D-Glyceraldehyde 3-phosphate <=> D-Erythrose 4-phosphate + D-Xylulose 5-phosphate. Reaction R01067 (MSY001_0778), as in step 8 of module M00004.
8) D-Erythrose 4-phosphate + Glycerone phosphate => Sedoheptulose 1,7-bisphosphate. Sedoheptulose 1,7-bisphosphate <=> Glycerone phosphate + D-Erythrose 4-phosphate (R01829, EC 4.1.2.13). Catalysed by fructose-bisphosphate aldolase, class II: MSY001_1949.
9) From the product of step 7: D-Erythrose 4-phosphate + D-Fructose 6-phosphate <=> Sedoheptulose 7-phosphate + D-Glyceraldehyde 3-phosphate. Reaction R08575 (MSY001_3237), as in step 7 of module M00004.
10) From the product of step 8: Sedoheptulose 1,7-bisphosphate => Sedoheptulose 7-phosphate. Reaction R01845. No gene is listed for this step.
11) Sedoheptulose 7-phosphate + D-Glyceraldehyde 3-phosphate <=> D-Ribose 5-phosphate + D-Xylulose 5-phosphate. Reaction R01641 (MSY001_0778), as in step 6 of module M00004.
12) D-Ribose 5-phosphate <=> D-Ribulose 5-phosphate. Reaction R01056 (MSY001_2885), as in step 5 of module M00004.
13) From the product of step 11: D-Xylulose 5-phosphate <=> D-Ribulose 5-phosphate. Reaction R01529 (MSY001_0974), as in step 4 of module M00004.
14) D-Ribulose 5-phosphate => D-Ribulose 1,5-bisphosphate. Reaction R01523. No gene is listed for this step.

## Citrate cycle (TCA cycle, Krebs cycle) (module M00009, partly present)
1) Acetyl-CoA + Oxaloacetate <=> Citrate. Reaction R00351. No gene is listed for this step.
2) Citrate => Isocitrate. Citrate <=> cis-Aconitate + H2O (R01325, EC 4.2.1.3). Catalysed by aconitate hydratase: MSY001_2170. Then: Isocitrate <=> cis-Aconitate + H2O (R01900, EC 4.2.1.3). Catalysed by aconitate hydratase: MSY001_2170. Alternatively: Citrate <=> Isocitrate (R01324, EC 4.2.1.3). Catalysed by aconitate hydratase: MSY001_2170.
3) Isocitrate => 2-Oxoglutarate. Isocitrate + NADP+ <=> Oxalosuccinate + NADPH + H+ (R01899, EC 1.1.1.42). Catalysed by isocitrate dehydrogenase: MSY001_0941. Then: Oxalosuccinate <=> 2-Oxoglutarate + CO2 (R00268, EC 1.1.1.42). Catalysed by isocitrate dehydrogenase: MSY001_0941. Alternatively: Isocitrate + NADP+ <=> 2-Oxoglutarate + CO2 + NADPH + H+ (R00267, EC 1.1.1.42). Catalysed by isocitrate dehydrogenase: MSY001_0941. Alternatively: Isocitrate + NAD+ <=> 2-Oxoglutarate + CO2 + NADH + H+ (R00709, EC 1.1.1.41). Catalysed by isocitrate dehydrogenase (NAD+): MSY001_2715, MSY001_2716.
4) 2-Oxoglutarate + Enzyme N6-(lipoyl)lysine => [Dihydrolipoyllysine-residue succinyltransferase] S-succinyldihydrolipoyllysine. Reaction R00621 (MSY001_0694), as in step 1 of module M00011. Then: Reaction R03316 (MSY001_0694), as in step 1 of module M00011. Alternatively: Reaction R01700 (MSY001_0694), as in step 1 of module M00011.
5) [Dihydrolipoyllysine-residue succinyltransferase] S-succinyldihydrolipoyllysine => Succinyl-CoA + Enzyme N6-(dihydrolipoyl)lysine. Reaction R02570 (MSY001_2855), as in step 2 of module M00011.
6) Enzyme N6-(dihydrolipoyl)lysine => Enzyme N6-(lipoyl)lysine. Reaction R07618 (MSY001_2646), as in step 3 of module M00011.
7) Succinyl-CoA <=> Succinate. Reaction R00432 (MSY001_2053, MSY001_2828), as in step 4 of module M00011. Alternatively: Reaction R00727 (MSY001_2053, MSY001_2828), as in step 4 of module M00011.
8) Succinate <=> Fumarate. Reaction R02164 (MSY001_1656, MSY001_2878, MSY001_1508, MSY001_1102), as in step 5 of module M00011.
9) Fumarate <=> (S)-Malate. Reaction R01082 (MSY001_0899), as in step 6 of module M00011.
10) (S)-Malate <=> Oxaloacetate. Reaction R00342 (Mala_s_4, MSY001_1828), as in step 7 of module M00011.

## Photorespiration (module M00532, partly present)
1) D-Ribulose 1,5-bisphosphate => 2-Phosphoglycolate + 3-Phospho-D-glycerate. Reaction R03140. No gene is listed for this step.
2) 2-Phosphoglycolate => Glycolate. Reaction R01334. No gene is listed for this step.
3) Glycolate + Oxygen => Glyoxylate + Hydrogen peroxide. Reaction R00475. No gene is listed for this step.
4) Hydrogen peroxide => Oxygen. 2 Hydrogen peroxide <=> Oxygen + 2 H2O (R00009, EC 1.11.1.6). Catalysed by catalase: MSY001_1516, MSY001_2906.
5) From the product of step 3: Glyoxylate + L-Glutamate => 2-Oxoglutarate + Glycine. Glycine + 2-Oxoglutarate <=> Glyoxylate + L-Glutamate (R00372, EC 2.6.1.44). Catalysed by alanine-glyoxylate transaminase / serine-glyoxylate transaminase / serine-pyruvate transaminase: MSY001_0858.
  Alternative to step 5: Glyoxylate => Glycine. L-Alanine + Glyoxylate <=> Pyruvate + Glycine (R00369, EC 2.6.1.44). Catalysed by alanine-glyoxylate transaminase / serine-glyoxylate transaminase / serine-pyruvate transaminase: MSY001_0858.
6) Glycine => L-Serine. 5,10-Methylenetetrahydrofolate + Glycine + H2O <=> Tetrahydrofolate + L-Serine (R00945, EC 2.1.2.1). Catalysed by glycine hydroxymethyltransferase: MSY001_2961.
7) L-Serine + Glyoxylate <=> Hydroxypyruvate + Glycine (R00588, EC 2.6.1.45). Catalysed by alanine-glyoxylate transaminase / serine-glyoxylate transaminase / serine-pyruvate transaminase: MSY001_0858.
8) Hydroxypyruvate => D-Glycerate. Reaction R01388 or R01392. No gene is listed for this step.
9) D-Glycerate => 3-Phospho-D-glycerate. ATP + D-Glycerate <=> ADP + 3-Phospho-D-glycerate (R01514, EC 2.7.1.31). Catalysed by D-glycerate 3-kinase: MSY001_0910.
10) From the product of step 7: Glycine => Ammonia. Reaction R01221 (MSY001_0617, MSY001_2646, MSY001_1329, MSY001_3382), as in step 4 of module M00621.

## Glyoxylate cycle (module M00012, partly present)
1) Acetyl-CoA + Oxaloacetate <=> Citrate. Reaction R00351. No gene is listed for this step.
2) Citrate => cis-Aconitate. Reaction R01325 (MSY001_2170), as in step 2 of module M00009.
3) cis-Aconitate => Isocitrate. Reaction R01900 (MSY001_2170), as in step 2 of module M00009.
4) Isocitrate => Glyoxylate. Isocitrate <=> Succinate + Glyoxylate (R00479, EC 4.1.3.1). Catalysed by isocitrate/methylisocitrate lyase: MSY001_1621, MSY001_1673.
5) Acetyl-CoA + Glyoxylate <=> (S)-Malate. (S)-Malate + CoA <=> Acetyl-CoA + H2O + Glyoxylate (R00472, EC 2.3.3.9). Catalysed by malate synthase: MSY001_0305.
6) (S)-Malate <=> Oxaloacetate. Reaction R00342 (Mala_s_4, MSY001_1828), as in step 7 of module M00011.

## Malonate semialdehyde pathway, propanoyl-CoA => acetyl-CoA (module M00013, partly present)
1) Propanoyl-CoA => Propenoyl-CoA. Propanoyl-CoA + Oxygen <=> Propenoyl-CoA + Hydrogen peroxide (R12356, EC 1.3.3.6). Catalysed by acyl-CoA oxidase: MSY001_3480.
2) Propenoyl-CoA => 3-Hydroxypropionyl-CoA. 3-Hydroxypropionyl-CoA <=> Propenoyl-CoA + H2O (R03045, EC 4.2.1.17, 4.2.1.-). Catalysed by enoyl-CoA hydratase: MSY001_1415; multifunctional beta-oxidation protein: MSY001_3125.
3) 3-Hydroxypropionyl-CoA => 3-Hydroxypropanoate. 3-Hydroxypropanoate + CoA <=> 3-Hydroxypropionyl-CoA + H2O (R03158, EC 3.1.2.4). Catalysed by 3-hydroxyisobutyryl-CoA hydrolase: MSY001_3417.
4) 3-Hydroxypropanoate => 3-Oxopropanoate. Reaction R01608. No gene is listed for this step.
5) 3-Oxopropanoate => Acetyl-CoA. Reaction R00705 or R00706. No gene is listed for this step.

## Serine biosynthesis, glycerate-3P => serine (module M00020, partly present)
1) 3-Phospho-D-glycerate => 3-Phosphonooxypyruvate. 3-Phospho-D-glycerate + NAD+ <=> 3-Phosphonooxypyruvate + NADH + H+ (R01513, EC 1.1.1.95). Catalysed by D-3-phosphoglycerate dehydrogenase / 2-oxoglutarate reductase: MSY001_0703.
2) 3-Phosphonooxypyruvate => O-Phospho-L-serine. O-Phospho-L-serine + 2-Oxoglutarate <=> 3-Phosphonooxypyruvate + L-Glutamate (R04173, EC 2.6.1.52). Catalysed by phosphoserine aminotransferase: MSY001_1283.
3) O-Phospho-L-serine => L-Serine. Reaction R00582. No gene is listed for this step.

## C4-dicarboxylic acid cycle, phosphoenolpyruvate carboxykinase type (module M00170, partly present)
1) Phosphoenolpyruvate => Oxaloacetate. Reaction R00345. No gene is listed for this step.
2) Oxaloacetate <=> L-Aspartate. L-Aspartate + 2-Oxoglutarate <=> Oxaloacetate + L-Glutamate (R00355, EC 2.6.1.1). Catalysed by aspartate aminotransferase, cytoplasmic: MSY001_2969; aspartate aminotransferase, mitochondrial: MSY001_0848.
3) L-Aspartate <=> Oxaloacetate. Reaction R00355 (MSY001_2969, MSY001_0848), as in step 2 of module M00170.
4) Oxaloacetate => Phosphoenolpyruvate. ATP + Oxaloacetate <=> ADP + Phosphoenolpyruvate + CO2 (R00341, EC 4.1.1.49). Catalysed by phosphoenolpyruvate carboxykinase (ATP): MSY001_2505.

## Further reactions
  Crotonoyl-CoA <=> (S)-3-Hydroxybutanoyl-CoA. (S)-3-Hydroxybutanoyl-CoA <=> Crotonoyl-CoA + H2O (R03026, EC 4.2.1.17). Catalysed by enoyl-CoA hydratase: MSY001_1415.
  Acetoacetyl-CoA <=> Acetyl-CoA. 2 Acetyl-CoA <=> CoA + Acetoacetyl-CoA (R00238, EC 2.3.1.9). Catalysed by acetyl-CoA C-acetyltransferase: MSY001_3446.
  Pyruvate => Oxaloacetate. ATP + Pyruvate + HCO3- <=> ADP + Orthophosphate + Oxaloacetate (R00344, EC 6.4.1.1). Catalysed by pyruvate carboxylase: MSY001_0193.
  Pyruvate <=> L-Alanine. L-Alanine + 2-Oxoglutarate <=> Pyruvate + L-Glutamate (R00258, EC 2.6.1.2). Catalysed by alanine transaminase: MSY001_1376.
  Acetate => Acetyl-CoA. ATP + Acetate + CoA <=> AMP + Diphosphate + Acetyl-CoA (R00235, EC 6.2.1.1). Catalysed by acetyl-CoA synthetase: MSY001_3423.
  Glycerone => Glycerone phosphate. ATP + Glycerone <=> ADP + Glycerone phosphate (R01011, EC 2.7.1.29). Catalysed by triose/dihydroxyacetone kinase / FAD-AMP lyase (cyclizing): MSY001_2124.
  (S)-Malate <=> Pyruvate + CO2. (S)-Malate + NADP+ <=> Pyruvate + CO2 + NADPH + H+ (R00216, EC 1.1.1.40). Catalysed by malate dehydrogenase (oxaloacetate-decarboxylating)(NADP+): MSY001_0150.
  O-Acetyl-L-serine + Hydrogen sulfide => L-Cysteine. O-Acetyl-L-serine + Hydrogen sulfide <=> L-Cysteine + Acetate (R00897, EC 2.5.1.47). Catalysed by cysteine synthase: MSY001_2490, MSY001_3214; O-acetylhomoserine/O-acetylserine sulfhydrylase: MSY001_1080.
  D-Ribose 5-phosphate <=> 5-Phospho-alpha-D-ribose 1-diphosphate. ATP + D-Ribose 5-phosphate <=> AMP + 5-Phospho-alpha-D-ribose 1-diphosphate (R01049, EC 2.7.6.1). Catalysed by ribose-phosphate pyrophosphokinase: MSY001_0421, MSY001_2320.
  2-Methylcitrate => (Z)-But-2-ene-1,2,3-tricarboxylate. 2-Methylcitrate <=> (Z)-But-2-ene-1,2,3-tricarboxylate + H2O (R04424, EC 4.2.1.79). Catalysed by 2-methylcitrate dehydratase: MSY001_2489.
  Pyruvate => Acetyl-CoA. Pyruvate + CoA + NAD+ <=> Acetyl-CoA + CO2 + NADH + H+ (R00209, EC 1.2.1.104). Catalysed by pyruvate dehydrogenase E1 component subunit alpha: MSY001_1104; pyruvate dehydrogenase E1 component subunit beta: MSY001_1942; dihydrolipoyl dehydrogenase: MSY001_2646; pyruvate dehydrogenase E2 component (dihydrolipoyllysine-residue acetyltransferase): MSY001_0827.
  Butanoyl-CoA => Crotonoyl-CoA. Butanoyl-CoA + FAD <=> FADH2 + Crotonoyl-CoA (R01175, EC 1.3.3.6). Catalysed by acyl-CoA oxidase: MSY001_3480.
  2-Oxoglutarate => Succinyl-CoA. 2-Oxoglutarate + CoA + NAD+ <=> Succinyl-CoA + CO2 + NADH + H+ (R08549, EC 1.2.1.105). Catalysed by 2-oxoglutarate dehydrogenase E1 component: MSY001_0694; dihydrolipoyl dehydrogenase: MSY001_2646; 2-oxoglutarate dehydrogenase E2 component (dihydrolipoamide succinyltransferase): MSY001_2855.
  alpha-D-Glucose 6-phosphate <=> beta-D-Fructose 6-phosphate (R02740, EC 5.3.1.9). Catalysed by glucose-6-phosphate isomerase: MSY001_1497.
  L-Serine => Ammonia + Pyruvate. L-Serine <=> Pyruvate + Ammonia (R00220, EC 4.3.1.19). Catalysed by threonine dehydratase: MSY001_2479.
  Formate => CO2. Formate + NAD+ <=> H+ + CO2 + NADH (R00519, EC 1.17.1.9). Catalysed by formate dehydrogenase: MSY001_1411.
  Formaldehyde => Formate. S-Formylglutathione + H2O <=> Formate + Glutathione (R00527, EC 3.1.2.12). Catalysed by S-formylglutathione hydrolase: MSY001_1582.
  Formaldehyde => Formate. S-(Hydroxymethyl)glutathione + NAD+ <=> S-Formylglutathione + NADH + H+ (R06983, EC 1.1.1.284). Catalysed by S-(hydroxymethyl)glutathione dehydrogenase / alcohol dehydrogenase: MSY001_1298.

## Modules complete in this genome
  Citrate cycle, second carbon oxidation, 2-oxoglutarate => oxaloacetate (M00011)
  Glycolysis, core module involving three-carbon compounds (M00002)
  Pentose phosphate pathway (Pentose phosphate cycle) (M00004)
  PRPP biosynthesis, ribose-5P => PRPP (M00005)
  Pentose phosphate pathway, oxidative phase, glucose-6P => ribulose-5P (M00006)
  Glycolysis (Embden-Meyerhof pathway), glucose => pyruvate (M00001)
  Pentose phosphate pathway, non-oxidative phase, fructose-6P => ribose-5P (M00007)
  Glycine cleavage system (M00621)
  Pyruvate oxidation, pyruvate => acetyl-CoA (M00307)
